One subsystem of SRR9205538.asm1 (Gibbons-Lab/2021_microbiome_course_data), a genome-scale metabolic model of an organism or community that the file does not name: 17 reactions and 9 genes.
The model file names no subsystems; reactions are grouped by the subsystem or pathway that their identifiers have in BiGG, VMH, KEGG or MetaCyc, so a group may be only a fragment of its pathway.

- L-alanine-L-glutamate + H2O -> L-Alanine + L-Glutamate in the cytosol. L-alanyl-gamma-L-glutamate peptidase (EC 3.4.13.18), encoded by k141_49_13. Rhea 29335, 29336; MetaNetX MNXR101011.
- H2O + Two disacharide linked murein units, tripeptide crosslinked tetrapeptide (A2pm->D-ala) (middle of chain) -> Two linked disacharide tetrapeptide and tripeptide murein units (uncrosslinked, middle of chain) in the periplasm. Murein D,D-endopeptidase (murein3px4p) (periplasm), encoded by k141_27_63. MetaNetX MNXR101435.
- Two linked disacharide tetrapeptide and tripeptide murein units (uncrosslinked, middle of chain) -> N-Acetyl-D-glucosamine(anhydrous)N-Acetylmuramyl-tripeptide + N-Acetyl-D-glucosamine(anhydrous)N-Acetylmuramyl-tetrapeptide in the periplasm. Murein lytic transglycosylase (murein4p3p) (periplasm), encoded by k141_32_99. MetaNetX MNXR143246.
- N-Acetyl-D-glucosamine(anhydrous)N-Acetylmuramyl-tripeptide + H2O -> L-alanine-D-glutamate-meso-2,6-diaminoheptanedioate + N-Acetyl-D-glucosamine(anhydrous)N-Acetylmuramic acid in the periplasm. N-Acetyl-D-glucosamine(anhydrous)N-Acetylmuramyl-tripeptide amidase (periplasm), encoded by k141_65_37. MetaNetX MNXR95543.
- N-Acetyl-D-glucosamine(anhydrous)N-Acetylmuramyl-tetrapeptide + H2O -> L-alanine-D-glutamate-meso-2,6-diaminoheptanedioate-D-alanine + N-Acetyl-D-glucosamine(anhydrous)N-Acetylmuramic acid in the periplasm. N-Acetyl-D-glucosamine(anhydrous)N-Acetylmuramyl-tetrapeptide amidase (periplasm), encoded by k141_65_37. MetaNetX MNXR95546.
- L-alanine-D-glutamate-meso-2,6-diaminoheptanedioate-D-alanine [periplasm] + ATP [cytosol] + H2O [cytosol] -> L-alanine-D-glutamate-meso-2,6-diaminoheptanedioate-D-alanine [cytosol] + ADP [cytosol] + H+ [cytosol] + Phosphate [cytosol]. Tetrapeptide (LalaDgluMdapDala) transport via ABC system (periplasm), no gene assigned. MetaNetX MNXR95050.
- L-alanine-D-glutamate-meso-2,6-diaminoheptanedioate-D-alanine + H2O -> L-alanine-D-glutamate-meso-2,6-diaminoheptanedioate + D-Alanine in the cytosol. Tetrapeptide L,D-carboxypeptidase, encoded by k141_57_112. MetaNetX MNXR95049.
- L-alanine-D-glutamate-meso-2,6-diaminoheptanedioate + ATP + UDP-N-acetylmuramate -> ADP + H+ + Phosphate + UDP-N-acetylmuramoyl-L-alanyl-D-gamma-glutamyl-meso-2,6-diaminopimelate in the cytosol. UDP-N-acetylmuramate:L-alanyl-gamma-D-glutamyl-meso-diaminopimelate ligase, encoded by k141_60_279. MetaNetX MNXR143440.
- L-alanine-D-glutamate-meso-2,6-diaminoheptanedioate-D-alanine + ATP + UDP-N-acetylmuramate -> ADP + H+ + Phosphate + UDP-N-acetylmuramoyl-L-alanyl-D-gamma-glutamyl-meso-2,6-diaminopimelate-D-alanine in the cytosol. UDP-N-acetylmuramate:L-alanyl-gamma-D-glutamyl-meso-diaminopimelate-D-alanine ligase, encoded by k141_60_279. MetaNetX MNXR143441.
- H2O + UDP-N-acetylmuramoyl-L-alanyl-D-gamma-glutamyl-meso-2,6-diaminopimelate-D-alanine -> D-Alanine + UDP-N-acetylmuramoyl-L-alanyl-D-gamma-glutamyl-meso-2,6-diaminopimelate in the cytosol. UDP-N-acetylmuramoyl-L-alanyl-D-gamma-glutamyl-meso-2,6-diaminopimelate-D-alanine L,D-carboxypeptidase, encoded by k141_57_112. MetaNetX MNXR105116.
- H2O + Two disacharide linked murein units, pentapeptide crosslinked tetrapeptide (A2pm->D-ala) (middle of chain) -> Two linked disacharide pentapeptide and tetrapeptide murein units (uncrosslinked, middle of chain) in the periplasm. Murein D,D-endopeptidase (murein5px4p) (periplasm), encoded by k141_27_63. MetaNetX MNXR101436.
- H2O + Three disacharide linked murein units (tetrapeptide crosslinked tetrapeptide (A2pm->D-ala) & tetrapeptide corsslinked tetrapeptide (A2pm->D-ala)) (middle of chain) -> Three disacharide linked murein units (tetrapeptide crosslinked tetrapeptide (A2pm->D-ala), one uncrosslinked tetrapaptide) (middle of chain) in the periplasm. Murein D,D-endopeptidase (murein4px4px4p) (periplasm), encoded by k141_27_63. MetaNetX MNXR143211.
- Three disacharide linked murein units (tetrapeptide crosslinked tetrapeptide (A2pm->D-ala), one uncrosslinked tetrapaptide) (middle of chain) -> N-Acetyl-D-glucosamine(anhydrous)N-Acetylmuramyl-tetrapeptide + Two disacharide linked murein units, tetrapeptide corsslinked tetrapeptide (A2pm->D-ala) (middle of chain) in the periplasm. Murein lytic transglycosylase (murein4px4p4p) (periplasm), encoded by k141_32_99. MetaNetX MNXR143248.
- H2O + Two disacharide linked murein units, tetrapeptide corsslinked tetrapeptide (A2pm->D-ala) (middle of chain) -> Two linked disacharide tetrapeptide murein units (uncrosslinked, middle of chain) in the periplasm. Murein D,D-endopeptidase (murein4px4p) (periplasm), encoded by k141_27_63. MetaNetX MNXR143210.
- Two linked disacharide tetrapeptide murein units (uncrosslinked, middle of chain) -> 2 N-Acetyl-D-glucosamine(anhydrous)N-Acetylmuramyl-tetrapeptide in the periplasm. Murein lytic transglycosylase (murein4p4p) (periplasm), encoded by k141_32_99. MetaNetX MNXR143245.
- H2O + Two disacharide linked murein units, tripeptide crosslinked tripeptide (A2pm->A2pm) (middle of chain) -> Two linked disacharide tripeptide murein units (uncrosslinked, middle of chain) in the periplasm. Murein L,D-endopeptidase (murein3px3p) (periplasm), encoded by k141_49_134 or k141_60_92 or k141_63_165. MetaNetX MNXR143242.
- Two linked disacharide tripeptide murein units (uncrosslinked, middle of chain) -> 2 N-Acetyl-D-glucosamine(anhydrous)N-Acetylmuramyl-tripeptide in the periplasm. Murein lytic transglycosylase (murein3p3p) (periplasm), encoded by k141_32_99. MetaNetX MNXR143247.

Subsystem: Murein Recycling